Terpenoid backbone biosynthesis in Lacticaseibacillus rhamnosus
Subsystem of Lactobacillus rhamnosus strain L156.4 (Tjmoutinho/Lactobacillus), a genome-scale metabolic model of Lacticaseibacillus rhamnosus. It holds 9 reactions and 11 genes.
The model file names no subsystems; reactions are grouped by the subsystem or pathway that their identifiers have in BiGG, VMH, KEGG or MetaCyc, so a group may be only a fragment of its pathway.

- ATP + Mevalonic acid <=> ADP + H+ + 5-phosphomevalonate in the cytosol. ATP:(R)-mevalonate 5-phosphotransferase (EC 2.7.1.36), encoded by 47715_._248_._peg_._1229 or 47715_._248_._peg_._129.
- ATP + H+ + 5-phosphomevalonate <=> ADP + 5-diphosphomevalonate in the cytosol. ATP:(R)-5-phosphomevalonate phosphotransferase (EC 2.7.4.2), encoded by 47715_._248_._peg_._783.
- ATP + 5-diphosphomevalonate => ADP + Phosphate + CO2 + Isopentenyldiphosphate in the cytosol. ATP:(R)-5-diphosphomevalonate carboxy-lyase (adding ATP; isopentenyl-diphosphate-forming) (EC 4.1.1.33), encoded by 47715_._248_._peg_._1230.
- Isopentenyldiphosphate + Farnesyldiphosphate => PPi + H+ + Geranylgeranyl diphosphate in the cytosol. trans,trans-Farnesyl-diphosphate:isopentenyl-diphosphate farnesyltranstransferase (EC 2.5.1.29), encoded by (47715_._248_._peg_._1985 or 47715_._248_._peg_._2120) or 47715_._248_._peg_._2119.
- Isopentenyldiphosphate <=> DMAPP in the cytosol. Isopentenyl-diphosphate delta3-delta2-isomerase (EC 5.3.3.2), encoded by 47715_._248_._peg_._1231.
- Isopentenyldiphosphate + DMAPP => PPi + H+ + Geranyldiphosphate in the cytosol. Dimethylallyl-diphosphate:isopentenyl-diphosphate (EC 2.5.1.1), encoded by 47715_._248_._peg_._1383.
- Isopentenyldiphosphate + Geranyldiphosphate => PPi + H+ + Farnesyldiphosphate in the cytosol. Geranyl-diphosphate:isopentenyl-diphosphate geranyltrans-transferase (EC 2.5.1.10), encoded by 47715_._248_._peg_._1383 or 47715_._248_._peg_._1383.
- 8 Isopentenyldiphosphate + Farnesyldiphosphate <=> 8 PPi + 8 H+ + Bactoprenyl diphosphate in the cytosol. Undecaprenyl diphosphate synthase (EC 2.5.1.31), encoded by 47715_._248_._peg_._1327.
- 2 NAD + CoA + Mevalonic acid <=> 2 NADH + 2 H+ + HMG-CoA in the cytosol. (R)-Mevalonate:NAD+ oxidoreductase (CoA-acetylating) (EC 1.1.1.88), encoded by 47715_._248_._peg_._1583.

Genes: 47715_._248_._peg_._1985, 47715_._248_._peg_._2120, 47715_._248_._peg_._2119, 47715_._248_._peg_._1231, 47715_._248_._peg_._1230, 47715_._248_._peg_._1229, 47715_._248_._peg_._129, 47715_._248_._peg_._1583, 47715_._248_._peg_._1383, 47715_._248_._peg_._783, 47715_._248_._peg_._1327